Path2Models BMID000000141811: Benzoxazinoid biosynthesis
Organism: Bacillus coagulans 36D1
1 reaction and 2 genes.
The model assigns no subsystems; reactions are grouped by the KEGG pathway of their KEGG reaction, so a group may be only a fragment of its pathway. Arrows are two-way because the pipeline did not curate directions.

1. (1S,2R)-1-C-(indol-3-yl)glycerol 3-phosphate D-glyceraldehyde-3-phosphate-lyase, EC 4.1.2.8, 4.2.1.20
   indole + D-glyceraldehyde 3-phosphate <-> (1S,2R)-1-C-(indol-3-yl)glycerol 3-phosphate(2-)  (intracellular)
   Genes: Bcoa_2097 or MetaCyc_GH5A_2068_MONOMER

Genes: Bcoa_2097, MetaCyc_GH5A_2068_MONOMER